Urea cycle in Escherichia coli DEC10E
Subsystem of AGORA2 Escherichia coli DEC10E, a genome-scale metabolic model of Escherichia coli DEC10E, version 2.01. It holds 9 reactions and 20 genes.

reaction | equation | compartment | EC | gene rule | PMID
ACGS: N-acetylglutamate synthase | Acetyl-CoA + L-glutamate => N-acetyl-L-glutamate(2-) + CoA + H+ | cytosol | 2.3.1.1 | 868184.3.3200_1.peg | -
ACODAr: Acetylornithine deacetylase, reversible | N(2)-acetyl-L-ornithine + H2O <=> Acetate + Ornithine | cytosol | 3.5.1.14, 3.5.1.16 | 868184.3.1488_14.peg or 868184.3.1965_10.peg or 868184.3.3036_14.peg or 868184.3.3851_8.peg | -
GLYAMDTRc: Glycine Amidinotransferase, Cytosolic | L-arginine + Glycine <=> guanidinoacetic acid + Ornithine | cytosol | 2.1.4.1 | WP_000130189.1 or BE83_RS10540 or BE83_RS18975 or BE83_RS02625 or BE83_RS23210 | -
OCBT: ornithine carbamoyltransferase | Carbamoyl phosphate + Ornithine <=> L-citrulline + H+ + phosphate | cytosol | 2.1.3.3 | 868184.3.4936_21.peg | -
ORNDC: Ornithine Decarboxylase | H+ + Ornithine => CO2 + Putrescine | cytosol | 4.1.1.17 | (WP_001297242.1 or BE83_RS08175 or WP_000839757.1 or BE83_RS19730) or (BE83_RS08845 or WP_001120711.1) | -
SPMS: Spermidine Synthase | S-Adenosylmethioninamine + Putrescine => 5-Methylthioadenosine + H+ + Spermidine | cytosol | 2.5.1.16 | BE83_RS22705 | -
AGPR: N-acetyl-g-glutamyl-phosphate reductase | 2-acetamido-5-oxopentanoate + NADP+ + phosphate <=> N-acetyl-L-gamma-glutamyl phosphate(3-) + H+ + NADPH | cytosol | 1.2.1.38 | 868184.3.4592.peg | -
G5SADs: L-Glutamate 5-Semialdehyde Dehydratase (Spontaneous) | L-Glutamate 5-semialdehyde => 1-Pyrroline-5-carboxylate + H2O + H+ | cytosol | - | - | -
r0156: L-Glutamine:Pyruvate Aminotransferase | L-glutamine + Pyruvate => 2-oxoglutaramate + L-alanine | cytosol | 2.6.1.15 | WP_000069228.1 | -

Genes: 868184.3.3200_1.peg, 868184.3.1488_14.peg, 868184.3.1965_10.peg, 868184.3.3036_14.peg, 868184.3.3851_8.peg, 868184.3.4592.peg, WP_000130189.1, BE83_RS10540, BE83_RS18975, BE83_RS02625, BE83_RS23210, 868184.3.4936_21.peg, WP_001297242.1, BE83_RS08175, WP_000839757.1, BE83_RS19730, BE83_RS08845, WP_001120711.1, BE83_RS22705, WP_000069228.1